RNA degradation - Bacillus velezensis SQR9
KEGG pathway bamy03018
Organism: Bacillus velezensis SQR9 (Prokaryotes > Bacteria > Bacilli > Bacillus)
Projected from a reference pathway through KEGG orthologs, so not all of it need apply to this organism.
Class: Genetic Information Processing > Folding, sorting and degradation

The correct processing, quality control and turnover of cellular RNA molecules are critical to many aspects in the expression of genetic information. In eukaryotes, two major pathways of mRNA decay exist and both pathways are initiated by poly(A) shortening of the mRNA. In the 5' to 3' pathway, this is followed by decapping which then permits the 5' to 3' exonucleolytic degradation of transcripts. In the 3' to 5' pathway, the exosome, a large multisubunit complex, plays a key role. The exosome exists in archaeal cells, too. In bacteria, endoribonuclease E, a key enzyme involved in RNA decay and processing, organizes a protein complex called degradosome. RNase E or R interacts with the phosphate-dependent exoribonuclease polynucleotide phosphorylase, DEAD-box helicases, and additional factors in the RNA-degrading complex.

Genes:
pfkA (V529_29120): 6-phosphofructokinase [K00850; EC 2.7.1.11]
pnpA (V529_16100): polynucleotide phosphorylase [K00962; EC 2.7.7.8]
eno (V529_33870): phosphopyruvate hydratase [K01689; EC 4.2.1.11]
rho (V529_36930): transcription termination factor Rho [K03628]
yocI (V529_19230): putative ATP-dependent DNA helicase YocI [K03654; EC 5.6.2.4]
recQ (V529_23870): RecQ [K03654; EC 5.6.2.4]
hfq (V529_16780): host factor-I protein [K03666]
dnaK (V529_26510): molecular chaperone DnaK [K04043]
groEL (V529_05710): molecular chaperone GroEL [K04077; EC 5.6.1.7]
ydbR (V529_04540): ATP-dependent RNA helicase DeaD [K05592; EC 5.6.2.7]
dbpA (V529_38980): DbpA [K05592; EC 5.6.2.7]
rnr (V529_33510): ribonuclease R [K12573; EC 3.1.13.1]
ykqC (V529_13840): ribonuclease J [K12574; EC 3.1.-.-]
ymfA (V529_16190): ribonuclease J [K12574; EC 3.1.-.-]
ymdA (V529_16390): ribonucrease Y [K18682; EC 3.1.-.-]
